protein (wtscott31/megasphaera-mjr8396c-gem): TCA cycle I (prokaryotic)
Organism: Bifidobacterium adolescentis
30 reactions and 7 genes.

1. (S)-Malate:oxygen oxidoreductase (rxn00264_c0), EC 1.1.5.4
   O2 + L-Malate => H2O2 + Oxaloacetate  (cytosol)

2. acetyl-CoA:oxaloacetate C-acetyltransferase (thioester-hydrolysing) (rxn00256_c0), EC 2.3.3.3, 2.3.3.16, 2.3.3.1
   H2O + Acetyl-CoA + Oxaloacetate => H+ + CoA + Citrate  (cytosol)
   Genes: WP_011742919.1

3. citrate hydroxymutase (rxn00973_c0), EC 4.2.1.3
   Citrate <=> Isocitrate  (cytosol)
   Genes: WP_038444653.1

4. Isocitrate:NADP+ oxidoreductase (decarboxylating) (rxn00198_c0), EC 1.1.1.42
   NADP + Isocitrate => CO2 + NADPH + 2-Oxoglutarate  (cytosol)
   Genes: WP_003809335.1

5. 2-Oxoglutarate dehydrogenase complex (rxn08094_c0), EC 1.8.1.4
   NAD + 2-Oxoglutarate + CoA => CO2 + NADH + Succinyl-CoA  (cytosol)
   Genes: WP_033499877.1

6. Succinate:CoA ligase (ADP-forming) (rxn00285_c0), EC 6.2.1.5
   ATP + CoA + Succinate <=> Phosphate + ADP + Succinyl-CoA  (cytosol)
   Genes: WP_003809275.1 and WP_011743184.1

7. Isocitrate:NADP+ oxidoreductase (decarboxylating) (rxn01387_c0), EC 1.1.1.42
   NADP + Isocitrate <=> H+ + NADPH + Oxalosuccinate  (cytosol)
   Genes: WP_003809335.1

8. oxalosuccinate carboxy-lyase (2-oxoglutarate-forming) (rxn00199_c0), EC 1.1.1.42
   H+ + Oxalosuccinate => CO2 + 2-Oxoglutarate  (cytosol)
   Genes: WP_003809335.1

9. Isocitrate:NADP+ oxidoreductase (rxn15278_c0), EC 1.1.1.42
   NADP + D-threo-Isocitric acid <=> H+ + NADPH + Oxalosuccinate  (cytosol)
   Genes: WP_003809335.1

10. Isocitrate:NADP+ oxidoreductase (rxn15279_c0), EC 1.1.1.42
   NADP + D-erythro-Isocitric acid <=> H+ + NADPH + Oxalosuccinate  (cytosol)
   Genes: WP_003809335.1

11. isocitrate hydro-lyase (cis-aconitate-forming) (rxn01388_c0), EC 4.2.1.3
   Isocitrate <=> H2O + cis-Aconitate  (cytosol)
   Genes: WP_038444653.1

12. citrate hydro-lyase (cis-aconitate-forming) (rxn00974_c0), EC 4.2.1.3
   Citrate <=> H2O + cis-Aconitate  (cytosol)
   Genes: WP_038444653.1

13. isocitrate hydro-lyase (cis-aconitate-forming) (rxn15280_c0), EC 4.2.1.3
   D-threo-Isocitric acid <=> H2O + cis-Aconitate  (cytosol)
   Genes: WP_038444653.1

14. isocitrate hydro-lyase (cis-aconitate-forming) (rxn15281_c0), EC 4.2.1.3
   D-erythro-Isocitric acid <=> H2O + cis-Aconitate  (cytosol)
   Genes: WP_038444653.1

15. citrate hydroxymutase (rxn15171_c0), EC 4.2.1.3
   Citrate <=> D-threo-Isocitric acid  (cytosol)
   Genes: WP_038444653.1

16. Isocitrate:NADP+ oxidoreductase (decarboxylating) (rxn15022_c0), EC 1.1.1.42
   NADP + D-threo-Isocitric acid => CO2 + NADPH + 2-Oxoglutarate  (cytosol)
   Genes: WP_003809335.1

17. citrate hydroxymutase (rxn15172_c0), EC 4.2.1.3
   Citrate <=> D-erythro-Isocitric acid  (cytosol)
   Genes: WP_038444653.1

18. Isocitrate:NADP+ oxidoreductase (decarboxylating) (rxn15023_c0), EC 1.1.1.42
   NADP + D-erythro-Isocitric acid => CO2 + NADPH + 2-Oxoglutarate  (cytosol)
   Genes: WP_003809335.1

19. (S)-malate hydro-lyase (fumarate-forming) (rxn00799_c0), EC 4.2.1.2
   L-Malate <=> H2O + Fumarate  (cytosol)

20. fumarate reductase (rxn08527_c0), EC 1.3.5.1
   Fumarate + Menaquinol 8 => Succinate + Menaquinone 8  (cytosol)
   Genes: WP_038444315.1

21. fumarate reductase complex (i.e. FRD, involved in anaerobic respiration, repressed in aerobic respiration) (rxn09272_c0), EC 1.3.5.1
   Succinate + Ubiquinone-8 => Fumarate + Ubiquinol-8  (cytosol)
   Genes: WP_038444315.1

22. fumarate reductase (rxn08528_c0), EC 1.3.5.1
   Fumarate + 2-Demethylmenaquinol 8 => Succinate + 2-Demethylmenaquinone 8  (cytosol)
   Genes: WP_038444315.1

23. Succinic dehydrogenase (rxn09417_c0), EC 1.3.5.1
   Succinate + Ubiquinone-6 => Fumarate + Ubiquinol-6  (cytosol)
   Genes: WP_038444315.1

24. fumarate reductase (rxn10619_c0), EC 1.3.5.1
   Fumarate + Menaquinol6 => Succinate + Menaquinone6  (cytosol)
   Genes: WP_038444315.1

25. succinate dehydrogenase (menaquinol 7:0 proton) (rxn13706_c0), EC 1.3.5.1
   Fumarate [cytosol] + mql7 [extracellular space] <=> Succinate [cytosol] + Menaquinone 7 [extracellular space]
   Genes: WP_038444315.1

26. MDH4 (rxn10985_c0), EC 1.1.5.4
   L-Malate + Menaquinone6 => Oxaloacetate + Menaquinol6  (cytosol)

27. succinate dehydrogenase (methylmenaquinol 7: 0proton) (rxn13707_c0), EC 1.3.5.1
   Fumarate [cytosol] + methymenaquinol 7 [extracellular space] => Succinate [cytosol] + methylmenaquinone 7 [extracellular space]
   Genes: WP_038444315.1

28. Malate dehydrogenase (menaquinone 8 as acceptor) (rxn08901_c0), EC 1.1.5.4
   L-Malate + Menaquinone 8 => Oxaloacetate + Menaquinol 8  (cytosol)

29. Itaconate:CoA ligase (ADP-forming) (rxn01731_c0), EC 6.2.1.5
   H+ + ATP + CoA + Itaconate <=> Phosphate + ADP + Itaconyl-CoA  (cytosol)
   Genes: WP_003809275.1 and WP_011743184.1

30. FAD-dependent malate dehydrogenase (rxn08900_c0), EC 1.1.5.4
   L-Malate + Ubiquinone-8 => Oxaloacetate + Ubiquinol-8  (cytosol)

Genes: WP_003809335.1, WP_011742919.1, WP_003809275.1, WP_011743184.1, WP_038444653.1, WP_033499877.1, WP_038444315.1